Glutathione metabolism in Arabidopsis thaliana
Subsystem of model (SysBioInra/RBApy), a genome-scale metabolic model of Arabidopsis thaliana. It holds 16 reactions and 33 genes.

1. glutathione reductase, putative, EC 1.8.1.7
   NADP+ + 2 Glutathione ⇌ Oxidized glutathione + NADPH + H+_p  (plastid)
   Genes: GR

2. isocitrate dehydrogenase [NADP+], putative mitochondrial, EC 1.1.1.42
   Isocitrate + NADP+ ⇌ 2-Oxoglutarate_m + CO2_m + NADPH + H+_m  (mitochondrion)
   Genes: ICDH or cICDH or AT5G14590

3. glucose-6-phosphate 1-dehydrogenase, putative / G6PD, putative, EC 1.1.1.49
   beta-D-Glucose 6-phosphate + NADP+ → D-Glucono-1,5-lactone 6-phosphate + NADPH + H+_c  (cytosol)
   Genes: G6PD4 or G6PD3 or G6PD5 or G6PD2 or G6PD1 or G6PD6

4. glucose-6-phosphate 1-dehydrogenase, putative / G6PD, putative, EC 1.1.1.49
   beta-D-Glucose 6-phosphate + NADP+ → D-Glucono-1,5-lactone 6-phosphate + NADPH + H+_p  (plastid)
   Genes: G6PD4 or G6PD3 or G6PD5 or G6PD2 or G6PD1 or G6PD6

5. SPDS1 (SPERMIDINE SYNTHASE 1), EC 2.5.1.16
   S-Adenosylmethioninamine + Cadaverine → 5'-Methylthioadenosine + Aminopropylcadaverine  (cytosol)
   Genes: SPDS1 or SPDS2

6. R1/RNR1 (RIBONUCLEOTIDE REDUCTASE 1); ribonucleoside-diphosphate reductase, EC 1.17.4.1
   Ribonucleoside diphosphate + Tryparedoxin → 2'-Deoxyribonucleoside diphosphate + Tryparedoxin disulfide + H2O_c  (cytosol)
   Genes: RNR1 or TSO2

7. 5-oxoprolinase -related protein, EC 3.5.2.9
   ATP_c + 5-Oxoproline + 2 H2O_c → ADP_c + Orthophosphate_c + L-Glutamate_c  (cytosol)
   Genes: OXP1

8. glutamate-cysteine ligase / gamma-glutamylcysteine synthetase (GSH1), EC 6.3.2.2
   ATP_c + L-Glutamate_c + L-Cysteine → ADP_c + Orthophosphate_c + gamma-L-Glutamyl-L-cysteine  (cytosol)

9. glutathione synthetase (GSH2), EC 6.3.2.3
   ATP_c + gamma-L-Glutamyl-L-cysteine + Glycine_c → ADP_c + Orthophosphate_c + Glutathione  (cytosol)
   Genes: GSH2

10. gamma-glutamyltranspeptidase family protein, EC 2.3.2.2
   Glutathione + H2O_c → Cys-Gly + L-Glutamate_c  (cytosol)
   Genes: GGT1

11. peptidase M1 family protein, EC 3.4.11.1, 3.4.11.23, 3.4.13.3
   Cys-Gly + H2O_c → L-Cysteine + Glycine_c  (cytosol)
   Genes: LAP1 or AT4G30910 or LAP2

12. gamma-glutamyltranspeptidase family protein, EC 2.3.2.2
   Glutathione + L-Amino acid → Cys-Gly + (5-L-Glutamyl)-L-amino acid  (cytosol)
   Genes: GGT1

13. glutathione S-transferase, putative, EC 2.5.1.18, 5.2.1.-
   RX + Glutathione → HX + R-S-Glutathione  (cytosol)
   Genes: GSTF7 or GSTF5 or GSTF4 or AT1G65820 or GSTF3 or GSTU6 or GSTU4 or GSTU2 or GSTU1 or GSTF9 or GSTF8 or GSTF11 or GSTU27

14. gamma-glutamyltranspeptidase family protein, EC 2.3.2.2
   R-S-Glutathione + H2O_c → R-S-Alanylglycine + L-Glutamate_c  (cytosol)
   Genes: GGT1

15. peptidase M1 family protein, EC 3.4.11.1, 3.4.11.23, 3.4.13.3
   R-S-Alanylglycine → R-S-Alanine + Glycine_c  (cytosol)
   Genes: LAP1 or AT4G30910 or LAP2

16. R1/RNR1 (RIBONUCLEOTIDE REDUCTASE 1); ribonucleoside-diphosphate reductase, EC 1.17.4.1
   Ribonucleoside diphosphate + Trypanothione → 2'-Deoxyribonucleoside diphosphate + Trypanothione disulfide + H2O_c  (cytosol)
   Genes: RNR1 or TSO2